One subsystem of Co-Culture Model (esig626/Metabolic_Networks), a genome-scale metabolic model of an organism or community that the file does not name: 16 reactions.
The model file names no subsystems; reactions are grouped by the subsystem or pathway that their identifiers have in BiGG, VMH, KEGG or MetaCyc, so a group may be only a fragment of its pathway.

reaction | equation | compartment | EC | gene rule | PMID
Acetyl CoA synthetase | Acetate + ATP C10H12N5O13P3 + CoA <=> Acetyl-CoA + AMP C10H12N5O7P + Diphosphate | mitochondrion | 6.2.1.1 | - | -
Acetone monooxygenase | Acetone + H+ + NADPH + O2 <=> Acetol cytosol + H2O + NADP+ | cytoplasm | - | - | -
Acetol monooxygenase | Acetol cytosol + H+ + NADPH + O2 <=> 2 H2O + Methylglyoxal + NADP+ | cytoplasm | - | - | -
Alcohol dehydrogenase (D-lactaldehyde) | D-Lactaldehyde + NAD+ <=> H+ + Methylglyoxal + NADH | cytoplasm | - | - | -
Alcohol dehydrogenase (L-lactaldehyde) | L-Lactaldehyde + NAD+ <=> H+ + Methylglyoxal + NADH | cytoplasm | 1.1.1.21, 1.1.1.6, 1.1.1.78 | - | -
Methyglyoxylate synthase 2 (from g3p) | Glyceraldehyde 3-phosphate <=> Methylglyoxal + Phosphate | cytoplasm | - | - | -
Aldose reductase (acetol) | Acetol cytosol + H+ + NADPH <=> 12ppd_S + NADP+ | cytoplasm | - | - | -
Alcohol dehydrogenase (D-1,2-propanediol) | 12ppd_R + NAD+ <=> H+ + D-Lactaldehyde + NADH | cytoplasm | 1.1.1.77 | - | -
D-Lactaldehyde NAD+ oxidoreductase (glutathione-formylating) | Reduced glutathione + D-Lactaldehyde + NAD+ <=> H+ + lgt_S + NADH | cytoplasm | - | - | -
Lactaldehyde dehydrogenase | H2O + D-Lactaldehyde + NAD+ <=> 2 H+ + D-Lactate + NADH | cytoplasm | 1.2.1.23, 1.2.1.3 | - | -
D-lactate dehydrogenase | D-Lactate + NAD+ <=> H+ + NADH + Pyruvate | cytoplasm | 1.1.1.28 | - | -
L-Lactate dehydrogenase, cytosolic/mitochondrial | 2 Ferricytochrome c [mitochondrion] + L-Lactate [cytoplasm] <=> 2 Ferrocytochrome C [mitochondrion] + 2 H+ [cytoplasm] + Pyruvate [cytoplasm] | several | - | - | -
L-lactate dehydrogenase, mitochondria | L-Lactate + NAD+ <=> H+ + NADH + Pyruvate | mitochondrion | 1.1.1.27 | - | -
Malic enzyme  NAD   mitochondrial | L-Malate + NAD+ <=> CO2 + NADH + Pyruvate | mitochondrion | 1.1.1.38, 1.1.1.39 | - | -
Malic enzyme  NADP   mitochondrial | L-Malate + NADP+ <=> CO2 + NADPH + Pyruvate | mitochondrion | 1.1.1.40 | - | -
Pyruvate carboxylase | ATP C10H12N5O13P3 + Bicarbonate + Pyruvate <=> ADP C10H12N5O10P2 + H+ + Oxaloacetate + Phosphate | mitochondrion | 6.4.1.1 | - | -

Subsystem: Pyruvate metabolism